One subsystem of Path2Models BMID000000141425, a genome-scale metabolic model of Thermosediminibacter oceani (strain ATCC BAA-1034 / DSM 16646 / JW/IW-1228P): 42 reactions and 70 genes.
The model assigns no subsystems; reactions are grouped by the KEGG pathway of their KEGG reaction, so a group may be only a fragment of its pathway. Arrows are two-way because the pipeline did not curate directions.

1. D-fructose-1,6-bisphosphate D-glyceraldehyde-3-phosphate-lyase (glycerone-phosphate-forming), EC 4.1.2.13
   D-fructofuranose 1,6-bisphosphate(4-) <=> D-glyceraldehyde 3-phosphate + glycerone phosphate  (intracellular)
   Genes: Toce_0360 or Toce_1810 or Toce_1875 or MetaCyc_GHIS_1855_MONOMER
   KEGG R01068, R01070

2. D-glyceraldehyde-3-phosphate:NAD+ oxidoreductase (phosphorylating), EC 1.2.1.12, 1.2.1.13, 1.2.1.59
   H(+) + NADH(2-) + 3-phosphonato-D-glyceroyl phosphate(4-) <=> D-glyceraldehyde 3-phosphate + NAD(+) + phosphate  (intracellular)
   Genes: Toce_1855 or Toce_2092 or MetaCyc_GHIS_1902_MONOMER or MetaCyc_GHIS_2139_MONOMER
   KEGG R01061

3. D-glyceraldehyde-3-phosphate aldose-ketose-isomerase, EC 5.3.1.1
   glycerone phosphate <=> D-glyceraldehyde 3-phosphate  (intracellular)
   Genes: Toce_1852 or MetaCyc_GHIS_1899_MONOMER
   KEGG R01015

4. D-glyceraldehyde-3-phosphate:ferredoxin oxidoreductase, EC 1.2.7.5, 1.2.7.6
   2 H(+) + 3-phospho-D-glycerate + 2 reduced ferredoxin <=> 2 oxidized ferredoxin + H2O + D-glyceraldehyde 3-phosphate  (intracellular)
   Genes: Toce_0383
   KEGG R07159

5. D-glyceraldehyde-3-phosphate:NADP+ oxidoreductase (phosphorylating), EC 1.2.1.13, 1.2.1.59
   H(+) + 3-phosphonato-D-glyceroyl phosphate(4-) + NADPH <=> NADP(+) + D-glyceraldehyde 3-phosphate + phosphate  (intracellular)
   Genes: Toce_1855 or Toce_2092
   KEGG R01063

6. D-glyceraldehyde 3-phosphate:NADP+ oxidoreductase, EC 1.2.1.9
   H2O + NADP(+) + D-glyceraldehyde 3-phosphate <=> 2 H(+) + 3-phospho-D-glycerate + NADPH  (intracellular)
   Genes: Toce_0383
   KEGG R01058

7. 2-Phospho-D-glycerate 2,3-phosphomutase, EC 5.4.2.1, 5.4.2.4
   3-phospho-D-glycerate <=> 2-phospho-D-glycerate  (intracellular)
   Genes: Toce_1851 or MetaCyc_GHIS_1898_MONOMER
   KEGG R01518

8. 2-phospho-D-glycerate hydro-lyase (phosphoenolpyruvate-forming), EC 4.2.1.11
   H2O + phosphoenolpyruvate <=> 2-phospho-D-glycerate  (intracellular)
   Genes: Toce_1850 or MetaCyc_GHIS_1897_MONOMER
   KEGG R00658

9. ATP:3-phospho-D-glycerate 1-phosphotransferase, EC 2.7.2.3
   3-phosphonato-D-glyceroyl phosphate(4-) + ADP <=> 3-phospho-D-glycerate + ATP  (intracellular)
   Genes: Toce_1853 or MetaCyc_GHIS_1900_MONOMER
   KEGG R01512

10. Ethanol:NADP+ oxidoreductase, EC 1.1.1.1, 1.1.1.184, 1.1.1.191, 1.1.1.2, 1.1.1.21, 1.1.1.215, 1.1.1.263, 1.1.1.265, 1.1.1.283, 1.1.1.71, 1.1.1.72, 1.1.1.79, 1.1.1.91
   H(+) + NADPH + acetaldehyde <=> ethanol + NADP(+)  (intracellular)
   Genes: Toce_0214
   KEGG R00746

11. ethanol:NAD+ oxidoreductase, EC 1.1.1.1, 1.1.1.6, 1.1.1.71, 1.1.1.78
   H(+) + NADH(2-) + acetaldehyde <=> ethanol + NAD(+)  (intracellular)
   Genes: Toce_0214 or MetaCyc_GHIS_568_MONOMER
   KEGG R00754

12. ethanol:cytochrome c oxidoreductase, EC 1.1.2.8
   2 H(+) + 2 ferrocytochrome c + acetaldehyde <=> 2 ferricytochrome c + ethanol  (intracellular)
   Genes: Toce_0214
   KEGG R05198

13. ethanol:cytochrome c oxidoreductase, EC 1.1.2.7
   2 H(+) + 2 a reduced cytochrome cL + acetaldehyde <=> ethanol + 2 Cytochrome cL  (intracellular)
   Genes: Toce_0214
   KEGG R09127

14. (S)-Lactate:NAD+ oxidoreductase, EC 1.1.1.27
   H(+) + NADH(2-) + pyruvate <=> (S)-lactate + NAD(+)  (intracellular)
   Genes: Toce_1441 or MetaCyc_GHIS_1946_MONOMER or MetaCyc_GHIS_1472_MONOMER
   KEGG R00703

15. enzyme N6-(dihydrolipoyl)lysine:NAD+ oxidoreductase, EC 1.8.1.4
   H(+) + NADH(2-) + Enzyme N6-(lipoyl)lysine <=> dihydrolipoylprotein + NAD(+)  (intracellular)
   Genes: Toce_0808 or Toce_1429 or Toce_2027 or Toce_0833 or Toce_0834 or Toce_0835 or Toce_0836 or Toce_1202 or Toce_1203 or Toce_1204 or Toce_1205 or Toce_1430 or Toce_1431 or Toce_1432 or Toce_2028 or Toce_2030 or Toce_2031 or Toce_0451 or Toce_0452 or Toce_0453 or Toce_2138 or Toce_2139 or Toce_2140 or Toce_2141
   KEGG R07618

16. acetyl-CoA:enzyme N6-(dihydrolipoyl)lysine S-acetyltransferase, EC 2.3.1.12
   dihydrolipoylprotein + acetyl-CoA(4-) <=> CoA + [Dihydrolipoyllysine-residue acetyltransferase] S-acetyldihydrolipoyllysine  (intracellular)
   Genes: Toce_1430 or Toce_2028 or Toce_0808 or Toce_1429 or Toce_1431 or Toce_1432 or Toce_2027 or Toce_2030 or Toce_2031 or Toce_0451 or Toce_0452 or Toce_0453 or Toce_2138 or Toce_2139 or Toce_2140 or Toce_2141
   KEGG R02569

17. R03270, EC 1.2.4.1
   H(+) + [Dihydrolipoyllysine-residue acetyltransferase] S-acetyldihydrolipoyllysine + Thiamine diphosphate <=> 2-Hydroxyethyl-ThPP + Enzyme N6-(lipoyl)lysine  (intracellular)
   Genes: Toce_1431 or Toce_1432 or Toce_2030 or Toce_2031 or Toce_0808 or Toce_1429 or Toce_1430 or Toce_2027 or Toce_2028 or Toce_0451 or Toce_0452 or Toce_0453 or Toce_2138 or Toce_2139 or Toce_2140 or Toce_2141
   KEGG R03270

18. pyruvate:thiamin diphosphate acetaldehydetransferase (decarboxylating), EC 1.2.4.1, 2.2.1.6, 4.1.1.1
   H(+) + H(+) + pyruvate + Thiamine diphosphate <=> CO(2) + 2-Hydroxyethyl-ThPP  (intracellular)
   Genes: Toce_1431 or Toce_1432 or Toce_2030 or Toce_2031 or Toce_0808 or Toce_1429 or Toce_1430 or Toce_2027 or Toce_2028 or Toce_0451 or Toce_0452 or Toce_0453 or Toce_2138 or Toce_2139 or Toce_2140 or Toce_2141 or MetaCyc_GHIS_1462_MONOMER or MetaCyc_GHIS_2077_MONOMER or MetaCyc_GHIS_2078_MONOMER
   KEGG R00014

19. ATP:oxaloacetate carboxy-lyase (transphosphorylating;phosphoenolpyruvate-forming), EC 4.1.1.49
   CO(2) + ADP + phosphoenolpyruvate <=> ATP + oxaloacetate  (intracellular)
   Genes: Toce_0101 or MetaCyc_GHIS_101_MONOMER
   KEGG R00341

20. GTP:oxaloacetate carboxy-lyase (adding GTP;phosphoenolpyruvate-forming), EC 4.1.1.32
   H(+) + oxaloacetate + GTP <=> CO(2) + GDP(2-) + phosphoenolpyruvate  (intracellular)
   Genes: Toce_0101
   KEGG R00431

21. pyruvate:ferredoxin 2-oxidoreductase (CoA-acetylating), EC 1.2.7.-, 1.2.7.1
   H(+) + CO(2) + reduced ferredoxin + acetyl-CoA(4-) <=> CoA + oxidized ferredoxin + pyruvate  (intracellular)
   Genes: Toce_0451 or Toce_0452 or Toce_0453 or Toce_2138 or Toce_2139 or Toce_2140 or Toce_2141 or Toce_0808 or Toce_1429 or Toce_1430 or Toce_1431 or Toce_1432 or Toce_2027 or Toce_2028 or Toce_2030 or Toce_2031 or MetaCyc_GHIS_461_MONOMER or MetaCyc_GHIS_459_MONOMER or MetaCyc_GHIS_2193_MONOMER or MetaCyc_GHIS_2194_MONOMER or MetaCyc_GHIS_2195_MONOMER
   KEGG R01196

22. ATP:pyruvate 2-O-phosphotransferase, EC 2.7.1.40
   pyruvate + ATP <=> H(+) + ADP + phosphoenolpyruvate  (intracellular)
   Genes: Toce_0871 or Toce_1649 or MetaCyc_GHIS_880_MONOMER
   KEGG R00200

23. ITP:oxaloacetate carboxy-lyase (adding ITP; phosphoenolpyruvate-forming), EC 4.1.1.32, 4.1.1.49
   H(+) + CO(2) + phosphoenolpyruvate + IDP <=> ITP(3-) + oxaloacetate  (intracellular)
   Genes: Toce_0101
   KEGG R00726

24. Acetaldehyde:NAD+ oxidoreductase, EC 1.17.1.4, 1.2.1.18, 1.2.1.19, 1.2.1.21, 1.2.1.22, 1.2.1.24, 1.2.1.28, 1.2.1.3, 1.2.1.31, 1.2.1.32, 1.2.1.36, 1.2.1.39, 1.2.1.41, 1.2.1.46, 1.2.1.47, 1.2.1.48, 1.2.1.5, 1.2.1.69, 1.2.1.8, 1.5.1.12
   H2O + acetaldehyde + NAD(+) <=> 2 H(+) + NADH(2-) + acetate  (intracellular)
   Genes: MetaCyc_GHIS_568_MONOMER
   KEGG R00710

25. Acetate:CoA ligase (ADP-forming), EC 6.2.1.13
   CoA + acetate + ATP <=> acetyl-CoA(4-) + ADP + phosphate  (intracellular)
   KEGG R00229

26. ATP:D-fructose-6-phosphate 1-phosphotransferase, EC 2.7.1.11
   H(+) + D-fructofuranose 1,6-bisphosphate(4-) + ADP <=> ATP + beta-D-fructofuranose 6-phosphate(2-)  (intracellular)
   Genes: Toce_0870 or Toce_0360 or MetaCyc_GHIS_879_MONOMER
   KEGG R00756, R04779

27. D-Fructose-1,6-bisphosphate 1-phosphohydrolase, EC 3.1.3.11
   H2O + D-fructofuranose 1,6-bisphosphate(4-) <=> beta-D-fructofuranose 6-phosphate(2-) + phosphate  (intracellular)
   Genes: Toce_0360 or Toce_0870 or MetaCyc_GHIS_368_MONOMER
   KEGG R00762, R04780

28. alpha-D-Glucose 6-phosphate ketol-isomerase, EC 5.3.1.9
   beta-D-fructofuranose 6-phosphate(2-) <=> alpha-D-glucose 6-phosphate(2-)  (intracellular)
   Genes: Toce_0846
   KEGG R02740

29. alpha-D-Glucose 1-phosphate 1,6-phosphomutase, EC 5.4.2.10, 5.4.2.2, 5.4.2.5, 5.4.2.6, 5.4.2.8
   alpha-D-glucose 6-phosphate(2-) <=> alpha-D-glucose 1-phosphate(2-)  (intracellular)
   Genes: Toce_0825 or MetaCyc_GHIS_834_MONOMER
   KEGG R00959

30. alpha-D-Glucose 6-phosphate ketol-isomerase, EC 5.1.3.15, 5.3.1.9
   alpha-D-glucose 6-phosphate(2-) <=> beta-D-glucose 6-phosphate(2-)  (intracellular)
   Genes: Toce_0846
   KEGG R02739

31. D-glucose-6-phosphate aldose-ketose-isomerase, EC 5.3.1.9
   beta-D-fructofuranose 6-phosphate(2-) <=> beta-D-glucose 6-phosphate(2-)  (intracellular)
   Genes: Toce_0846 or MetaCyc_GHIS_855_MONOMER
   KEGG R00771, R03321

32. ATP:beta-D-glucose 6-phosphotransferase, EC 2.7.1.1, 2.7.1.2
   H(+) + beta-D-glucose 6-phosphate(2-) + ADP <=> beta-D-glucose + ATP  (intracellular)
   Genes: Toce_1809 or MetaCyc_GHIS_1854_MONOMER
   KEGG R01600

33. Polyphosphate:D-glucose 6-phosphotransferase, EC 2.7.1.63
   beta-D-glucose + an oligophosphate <=> an oligophosphate + beta-D-glucose 6-phosphate(2-)  (intracellular)
   Genes: Toce_1809
   KEGG R02187

34. Polyphosphate:D-glucose 6-phosphotransferase, EC 2.7.1.63
   an oligophosphate + alpha-D-glucose <=> an oligophosphate + alpha-D-glucose 6-phosphate(2-)  (intracellular)
   Genes: Toce_1809
   KEGG R02189

35. ATP:alpha-D-glucose 6-phosphotransferase, EC 2.7.1.1, 2.7.1.2
   H(+) + alpha-D-glucose 6-phosphate(2-) + ADP <=> ATP + alpha-D-glucose  (intracellular)
   Genes: Toce_1809
   KEGG R01786

36. alpha-D-Glucose 6-phosphate phosphohydrolase, EC 3.1.3.9
   H2O + alpha-D-glucose 6-phosphate(2-) <=> phosphate + alpha-D-glucose  (intracellular)
   Genes: Toce_1809
   KEGG R01788

37. ADP:D-glucose 6-phosphotransferase, EC 2.7.1.147
   H(+) + AMP + alpha-D-glucose 6-phosphate(2-) <=> ADP + alpha-D-glucose  (intracellular)
   Genes: Toce_1809
   KEGG R09085

38. D-glucose 1-epimerase, EC 5.1.3.3
   beta-D-glucose <=> alpha-D-glucose  (intracellular)
   KEGG R01602

39. Arbutin 6-phosphate glucohydrolase, EC 3.2.1.86
   H2O + arbutin 6-phosphate <=> hydroquinone + beta-D-glucose 6-phosphate(2-)  (intracellular)
   Genes: Toce_0345 or MetaCyc_GHIS_353_MONOMER
   KEGG R05133

40. Salicin 6-phosphate glucohydrolase, EC 3.2.1.86
   H2O + salicin-6-phosphate <=> salicyl alcohol + beta-D-glucose 6-phosphate(2-)  (intracellular)
   Genes: Toce_0345 or MetaCyc_GHIS_353_MONOMER
   KEGG R05134

41. ADP:D-glucose 6-phosphotransferase, EC 2.7.1.147
   H(+) + AMP + beta-D-glucose 6-phosphate(2-) <=> beta-D-glucose + ADP  (intracellular)
   Genes: Toce_1809
   KEGG R09086

42. ADP:D-fructose-6-phosphate 1-phosphotransferase, EC 2.7.1.146
   H(+) + AMP + D-fructofuranose 1,6-bisphosphate(4-) <=> ADP + beta-D-fructofuranose 6-phosphate(2-)  (intracellular)
   Genes: Toce_0360 or Toce_0870
   KEGG R05805, R09084

Subsystem: Glycolysis / Gluconeogenesis